One subsystem of YL2 (AGStecher/OMM12-Resource), a genome-scale metabolic model of Bifidobacterium animalis: 7 reactions and 4 genes.

- Adenylosuccinate <=> AMP + Fumarate in the cytosol. N6-(1,2-dicarboxyethyl)AMP AMP-lyase (fumarate-forming) (EC 4.3.2.2), encoded by QQQ90317_1.
- SAICAR <=> H+ + Fumarate + AICAR in the cytosol. 1-(5'-Phosphoribosyl)-5-amino-4-(N-succinocarboxamide)-imidazole AMP-lyase (EC 4.3.2.2), encoded by QQQ90317_1.
- H2O + IMP <=> FAICAR in the cytosol. IMP 1,2-hydrolase (decyclizing) (EC 3.5.4.10), encoded by QQQ90182_1.
- ATP + H2CO3 + AIR => H+ + ADP + Phosphate + 5-phosphoribosyl-5-carboxyaminoimidazole in the cytosol. 5-amino-1-(5-phospho-D-ribosyl)imidazole:carbon-dioxide ligase (ADP-forming) (EC 6.3.4.18), encoded by QQQ90362_1.
- ATP + H2CO3 + AIR => H+ + ADP + Phosphate + 5'-Phosphoribosyl-4-carboxy-5-aminoimidazole in the cytosol. NCAIR synthetase and NCAIR mutase (EC 6.3.4.18), encoded by QQQ90362_1.
- ATP + L-Aspartate + 5'-Phosphoribosyl-4-carboxy-5-aminoimidazole => H+ + ADP + Phosphate + SAICAR in the cytosol. 1-(5-Phosphoribosyl)-5-amino-4-carboxyimidazole:L-aspartate ligase (ADP-forming) (EC 6.3.2.6), encoded by QQQ90346_1.
- CO2 + H2O + ATP + AIR => 2 H+ + ADP + Phosphate + 5'-Phosphoribosyl-4-carboxy-5-aminoimidazole in the cytosol. phosphoribosylaminoimidazole carboxylase (ATP-dependent) (EC 6.3.4.18), encoded by QQQ90362_1.

Genes: QQQ90317_1, QQQ90182_1, QQQ90346_1, QQQ90362_1

Subsystem: inosine-5'-phosphate biosynthesis III